One subsystem of AGORA2 Streptococcus agalactiae 09mas018883, a genome-scale metabolic model of Streptococcus agalactiae 09mas018883, version 2.01: 10 reactions and 11 genes.

- 2-Dehydropantoate <=> 3-methyl-2-oxobutanoate + formaldehyde in the cytosol. 2 dehydropantoate formaldehyde lyase 3 methyl 2 oxobutanoate forming, encoded by BSA_RS00310. MetaNetX MNXR7147.
- apoprotein + CoA => acyl carrier protein + H+ + adenosine 3,5-bismonophosphate(4-) in the cytosol. acyl-carrier protein synthase (EC 2.7.8.7), encoded by BSA_RS08590 or (BSA_RS08515 or WP_000448264.1). MetaNetX MNXR81542.
- 2-Dehydropantoate + H+ + NADPH => NADP+ + (R)-Pantoate in the cytosol. 2-dehydropantoate 2-reductase (EC 1.1.1.169), encoded by 1309806.3.1337.peg.
- ATP + (R)-Pantothenate => D-4-Phosphopantothenate + ADP + H+ in the cytosol. Pantothenate Kinase (EC 2.7.1.33), encoded by 1309806.3.921_7.peg. Rhea 16376; KEGG R03018; MetaNetX MNXR103050.
- D-4-Phosphopantothenate + ATP + L-cysteine => N-((R)-4-Phosphopantothenoyl)-L-cysteine + AMP + H+ + Diphosphate in the cytosol. Phosphopantothenate-Cysteine Ligase (EC 6.3.2.-, 6.3.2.5), encoded by BSA_RS05585. Rhea 25159; KEGG R04230; MetaNetX MNXR103120.
- N-((R)-4-Phosphopantothenoyl)-L-cysteine + H+ => CO2 + Pantetheine 4-phosphate in the cytosol. Phosphopantothenoylcysteine Decarboxylase (EC 4.1.1.36), encoded by 1309806.3.1047.peg. Rhea 16796; KEGG R03269; MetaNetX MNXR103098.
- ATP + H+ + Pantetheine 4-phosphate => Dephospho-CoA + Diphosphate in the cytosol. Phosphopantetheine Adenylyltransferase (Ec 2.7.7.3), encoded by 1309806.3.454_15.peg. MetaNetX MNXR4514.
- ATP + Dephospho-CoA => ADP + CoA + H+ in the cytosol. Dephospho Coenzyme A Kinase (EC 2.7.1.24), encoded by 1309806.3.1471_12.peg. Rhea 18248; KEGG R00130; MetaNetX MNXR97762.
- ATP + pantetheine <=> ADP + H+ + Pantetheine 4-phosphate in the cytosol. ATP:Pantothenate 4-Phosphotransferase (EC 2.7.1.33), encoded by 1309806.3.921_7.peg. MetaNetX MNXR5843.
- D-4-Phosphopantothenate + CTP + L-cysteine => N-((R)-4-Phosphopantothenoyl)-L-cysteine + CMP + H+ + Diphosphate in the cytosol. (R)-4-Phosphopantothenate:L-Cysteine Ligase Ec:6.3.2.5, encoded by 1309806.3.1046.peg. MetaNetX MNXR4400.

Subsystem: CoA synthesis